180164.11 (emmamglass/ProbioticsAndWomensHealth): Inositol phosphate metabolism
Organism: Blautia schinkii
8 reactions and 8 genes.
The model file names no subsystems; reactions are grouped by the subsystem or pathway that their identifiers have in BiGG, VMH, KEGG or MetaCyc, so a group may be only a fragment of its pathway.
Gene identifiers with a prefix, such as blab:EYS05_00795, appear to be sequence matches in KEGG and can belong to other species.

reaction | equation | compartment | EC | gene rule | PMID
rxn16798_c: D-Chiro-Inositol:Nad+ Oxidoreductase | (+)-chiro-inositol + NAD <-> (2R,3R,4S,5S,6R)-2,3,4,5,6-pentahydroxycyclohexanone + NADH + H+ | cytosol | 1.1.1.18, 1.1.1.369 | blab:EYS05_00795 or rum:CK1_01410 | -
rxn16799_c: 2,4,6/3,5-pentahydroxycyclohexanone 2-isomerase | (2R,3R,4S,5S,6R)-2,3,4,5,6-pentahydroxycyclohexanone <-> 2-Inosose | cytosol | 5.3.99.-, 5.3.99.11 | rum:CK1_18000 | -
rxn02007_c: 2,4,6/3,5-Pentahydroxycyclohexanone hydro-lyase | 2-Inosose -> DKDI + H2O | cytosol | 4.2.1.44 | rum:CK1_01420 | -
rxn03023_c: ATP:5-dehydro-2-deoxy-D-gluconate 6-phosphotransferase | 5-Dehydro-2-deoxy-D-gluconate + ATP <-> DKHP + ADP + H+ | cytosol | 2.7.1.92 | rum:CK1_01310 | -
rxn12146_c: 5-Deoxy-Glucuranate Isomerase | 5-Deoxy glucuronic acid <-> DKH | cytosol | 5.3.1.- | rum:CK1_01330 | -
rxn12147_c: 3D-(3,5/4)-Trihydroxycyclohexane-1,2-Dione Acylhydrolase (Decyclizing) | H+ + 5-Deoxy glucuronic acid -> H2O + DKDI | cytosol | 3.7.1.-, 3.7.1.22 | blab:EYS05_12445 | -
rxn30897_c: 1D-myo-Inositol 1-phosphate phosphohydrolase | Inositol 1-phosphate + H2O -> Phosphate + L-Inositol | cytosol | 3.1.3.25 | rix:RO1_26250 | -
rxn28169_c: 1D-myo-Inositol 4-phosphate phosphohydrolase | Inositol 4-phosphate + H2O -> Phosphate + L-Inositol | cytosol | 3.1.3.25 | rix:RO1_26250 | -

Genes: blab:EYS05_00795, rum:CK1_01410, rum:CK1_01310, rum:CK1_01330, rum:CK1_18000, rum:CK1_01420, blab:EYS05_12445, rix:RO1_26250